One subsystem of The Consensus Genome-Scale Metabolic Model of Yeast (hongzhonglu/digital_cell_course), a genome-scale metabolic model of Saccharomyces cerevisiae S288C: 4 reactions and 7 genes.

reaction | equation | compartment | EC | gene rule | PMID
aldehyde dehydrogenase (2-phenylethanol, NAD) | H+ + NADH + phenylacetaldehyde => 2-phenylethanol + NAD | cytoplasm | 1.1.1.-, 1.1.1.1, 1.1.1.284 | ADH5 or SFA1 or ADH1 | 12702265
aldehyde dehydrogenase (2-phenylethanol, NADP) | H+ + NADPH + phenylacetaldehyde => 2-phenylethanol + NADP(+) | cytoplasm | 1.1.1.2 | ADH7 or ADH6 | 11742541, 12423374
aldehyde dehydrogenase (phenylacetaldehyde, NAD) | H2O + NAD + phenylacetaldehyde => 2 H+ + NADH + phenylacetic acid | cytoplasm | 1.2.1.3 | ALD3 or ALD2 | 8801420
R06790 | H+ + phenylacetic acid => 4-hydroxyphenyl acetate | cytoplasm | - | - | -

Genes: ADH5, SFA1, ADH1, ADH7, ADH6, ALD3, ALD2

Subsystem: Phenylalanine metabolism